One subsystem of SRR9220460.asm1 (Gibbons-Lab/2021_microbiome_course_data), a genome-scale metabolic model of an organism or community that the file does not name: 15 reactions and 13 genes.
The model file names no subsystems; reactions are grouped by the subsystem or pathway that their identifiers have in BiGG, VMH, KEGG or MetaCyc, so a group may be only a fragment of its pathway.

1. AAAN
   Acetaldehyde + Acetyl-CoA + H+ + NADH <-> S-acetoin + CoA + NAD+  (cytosol)
   Genes: k141_401_1

2. Alcohol dehydrogenase (butanol) NADP depnedent, EC 1.1.1.-, 1.1.1.1, 1.1.1.188, 1.1.1.2, 1.1.1.21
   Butanol + NADP+ -> Butanal + H+ + NADPH  (cytosol)
   Genes: k141_165_66

3. Butanol synthase, EC 1.1.1.-
   Butanal + H+ + NADH <-> 1-Butanol + NAD+  (cytosol)
   Genes: k141_104_43 or k141_143_23 or k141_165_66 or k141_209_7

4. Butanol synthase (NADPH), EC 1.1.1.-, 1.1.1.1, 1.1.1.188, 1.1.1.2, 1.1.1.21
   Butanal + H+ + NADPH -> 1-Butanol + NADP+  (cytosol)
   Genes: k141_165_66 or k141_209_29

5. 3-HYDROXYBUTYRATE-DEHYDROGENASE-RXN, EC 1.1.1.30
   (R)-3-Hydroxybutanoate + NAD+ <-> Acetoacetate + H+ + NADH  (cytosol)
   Genes: k141_104_43 or k141_52_41

6. BNOCA
   Butanoyl-CoA + H+ + NADPH -> Butanal + CoA + NADP+  (cytosol)
   Genes: k141_165_66

7. Butyryl-coA reductase (NADH), EC 1.2.1.10, 1.2.1.57, 1.2.1.87
   Butanoyl-CoA + H+ + NADH -> Butanal + CoA + NAD+  (cytosol)
   Genes: k141_165_66

8. R R  butanediol dehydrogenase, EC 1.1.1.4
   R R 2 3 Butanediol + NAD+ <-> R Acetoin + H+ + NADH  (cytosol)
   Genes: k141_104_43 or k141_143_13 or k141_289_2

9. Acetoin dehydrogenase, EC 1.1.1.303
   R Acetoin + NAD+ -> Diacetyl + H+ + NADH  (cytosol)
   Genes: k141_176_12 or k141_240_17

10. ACTD_1
   Diacetyl + NADH + H+ -> R Acetoin + NAD+  (cytosol)
   Genes: k141_316_31

11. Acetoin dehydrogenase
   R Acetoin + NADP+ -> Diacetyl + H+ + NADPH  (cytosol)
   Genes: k141_176_12

12. SAOR
   Diacetyl + NADH + H+ -> S-acetoin + NAD+  (cytosol)
   Genes: k141_316_31

13. Butyrate kinase, EC 2.7.2.7
   ATP + Butyrate (n-C4:0) <-> ADP + Butanoyl phosphate  (cytosol)

14. Phosphate butyryltransferase, EC 2.3.1.19
   Butanoyl-CoA + Phosphate <-> Butanoyl phosphate + CoA  (cytosol)
   Genes: k141_229_25

15. HCO3 equilibration reaction, EC 4.2.1.1
   CO2 + H2O <-> H+ + Bicarbonate  (cytosol)
   Genes: none (spontaneous)

Genes: k141_401_1, k141_176_12, k141_240_17, k141_316_31, k141_165_66, k141_104_43, k141_52_41, k141_143_13, k141_289_2, k141_143_23, k141_209_7, k141_209_29, k141_229_25

Subsystem: Butanoate metabolism